One subsystem of Gonzalez2010_N_pharaonis_metabolism (ankueken/network_reduction_by_balanced_complexes), a genome-scale metabolic model of an organism or community that the file does not name: 8 reactions.
The model file names no subsystems; reactions are grouped by the subsystem or pathway that their identifiers have in BiGG, VMH, KEGG or MetaCyc, so a group may be only a fragment of its pathway.

reaction | equation | compartment | EC | gene rule | PMID
3-Aminopropanoate:2-oxoglutarate aminotransferase | 2-Oxoglutarate + beta-Alanine → 3-Oxopropanoate + L-Glutamate | intracellular | - | - | -
3-Aminopropanoate:2-oxoglutarate aminotransferase | 3-Oxopropanoate + L-Glutamate → 2-Oxoglutarate + beta-Alanine | intracellular | - | - | -
(R)-Pantoate:beta-alanine ligase (AMP-forming) | (R)-Pantoate + ATP + beta-Alanine → Pyrophosphate + Pantothenate + AMP + 2 H+ | intracellular | - | - | -
(R)-Pantoate:beta-alanine ligase (AMP-forming) | Pyrophosphate + Pantothenate + AMP + 2 H+ → (R)-Pantoate + ATP + beta-Alanine | intracellular | - | - | -
L-Aspartate 1-carboxy-lyase | CO2 + beta-Alanine → L-Aspartate + H+ | intracellular | - | - | -
L-Aspartate 1-carboxy-lyase | L-Aspartate + H+ → CO2 + beta-Alanine | intracellular | - | - | -
3-Oxopropanoate:NAD+ oxidoreductase (decarboxylating, | 3-Oxopropanoate + CoA + NAD+ → CO2 + NADH + Acetyl-CoA + H+ | intracellular | - | - | -
3-Oxopropanoate:NAD+ oxidoreductase (decarboxylating, | CO2 + NADH + Acetyl-CoA + H+ → 3-Oxopropanoate + CoA + NAD+ | intracellular | - | - | -

Subsystem: beta-Alanine metabolism